AGORA2 Campylobacter jejuni subsp jejuni RB922: Vitamin A metabolism
Organism: Campylobacter jejuni subsp jejuni RB922
4 reactions and 5 genes.

1. Retinol Dehydrogenase (All-Trans), EC 1.1.1.1, 1.1.1.105
   Nicotinamide adenine dinucleotide + All-trans-Retinol ⇌ proton + Nicotinamide adenine dinucleotide - reduced + All-trans-Retinal  (cytosol)
   Genes: WP_002864264.1 or CJMHH2_RS00175

2. Retinol Isomerase (11-Cis), EC 5.2.1.7
   All-trans-Retinol ⇌ 11-cis-retinol  (cytosol)
   Genes: WP_002855528.1

3. Long-Chain-Alcohol O-Fatty-Acyltransferase, EC 2.3.1.75, 2.3.1.76, 2.3.1.135
   Palmitoyl-CoA (n-C16:0CoA) + 11-cis-retinol ⇌ 11-Cis-Retinyl-Palmitate + Coenzyme A  (cytosol)
   Genes: WP_002867635.1 or CJMHH2_RS04905

4. Acyl-CoA:retinol O-acyltransferase
   Acyl coenzyme A + All-trans-Retinol ⇌ Retinyl Ester + Coenzyme A + proton  (cytosol)
   Genes: WP_002867635.1 or CJMHH2_RS04905